Glycine, serine and threonine metabolism in Rhodococcus equi 103S
Subsystem of KBase model GCF_000196695.1, a genome-scale metabolic model of Rhodococcus equi 103S. It holds 19 reactions and 28 genes.
The model file names no subsystems; reactions are grouped by the subsystem or pathway that their identifiers have in BiGG, VMH, KEGG or MetaCyc, so a group may be only a fragment of its pathway.

reaction | equation | compartment | EC | gene rule | PMID
rxn00337_c0: ATP:L-aspartate 4-phosphotransferase | ATP + L-Aspartate ⇌ ADP + 4-Phospho-L-aspartate | cytosol | 2.7.2.4 | REQ_RS02155 | -
rxn01643_c0: L-Aspartate-4-semialdehyde:NADP+ oxidoreductase (phosphorylating) | NADPH + H+ + 4-Phospho-L-aspartate → NADP + Phosphate + L-Aspartate4-semialdehyde | cytosol | 1.2.1.11 | REQ_RS02160 | -
rxn01301_c0: L-Homoserine:NAD+ oxidoreductase | NAD + L-Homoserine ⇌ NADH + H+ + L-Aspartate4-semialdehyde | cytosol | 1.1.1.3 | REQ_RS08515 | -
rxn01302_c0: L-Homoserine:NADP+ oxidoreductase | NADP + L-Homoserine ⇌ NADPH + H+ + L-Aspartate4-semialdehyde | cytosol | 1.1.1.3 | REQ_RS08515 | -
rxn01102_c0: ATP:(R)-glycerate 3-phosphotransferase | ATP + Glycerate ⇌ ADP + H+ + 3-Phosphoglycerate | cytosol | 2.7.1.31 | REQ_RS13875 | -
rxn01101_c0: 3-Phospho-D-glycerate:NAD+ 2-oxidoreductase | NAD + 3-Phosphoglycerate ⇌ NADH + H+ + 3-Phosphonooxypyruvate | cytosol | 1.1.1.95 | REQ_RS01380 and REQ_RS21220 and REQ_RS21270 and REQ_RS21120 and REQ_RS15415 | -
rxn02914_c0: 3-Phosphoserine:2-oxoglutarate aminotransferase | 2-Oxoglutarate + phosphoserine ⇌ L-Glutamate + 3-Phosphonooxypyruvate | cytosol | 2.6.1.52 | REQ_RS04825 | -
rxn00269_c0: glycine:oxygen oxidoreductase (deaminating) | H2O + O2 + Glycine → NH3 + H2O2 + Glyoxalate | cytosol | 1.4.3.19, 1.4.3.2, 1.4.3.3 | REQ_RS19175 | -
rxn01300_c0: ATP:L-homoserine O-phosphotransferase | ATP + L-Homoserine ⇌ ADP + H+ + O-Phospho-L-homoserine | cytosol | 2.7.1.39 | REQ_RS08525 | -
rxn01069_c0: O-phospho-L-homoserine phosphate-lyase (adding water;L-threonine-forming) | H2O + O-Phospho-L-homoserine → Phosphate + L-Threonine | cytosol | 4.2.3.1, 4.2.99.2 | REQ_RS08520 | -
rxn00737_c0: L-threonine ammonia-lyase (2-oxobutanoate-forming) | L-Threonine → NH3 + 2-Oxobutyrate | cytosol | 4.3.1.19 | REQ_RS13470 | -
rxn00420_c0: O-phospho-L-serine phosphohydrolase | H2O + phosphoserine → Phosphate + L-Serine | cytosol | 3.1.3.3 | REQ_RS15625 and REQ_RS18500 and REQ_RS08190 and REQ_RS02600 | -
rxn00692_c0: 5,10-Methylenetetrahydrofolate:glycine hydroxymethyltransferase | H2O + Glycine + 5-10-Methylenetetrahydrofolate ⇌ L-Serine + Tetrahydrofolate | cytosol | 2.1.2.1 | REQ_RS06375 | -
rxn01964_c0: L-serine hydro-lyase [adding 1-C-(indol-3-yl)glycerol 3-phosphate; L-tryptophan and glyceraldehyde-3-phosphate-forming] | L-Serine + Indoleglycerol phosphate → H2O + L-Tryptophan + Glyceraldehyde3-phosphate | cytosol | 4.2.1.20 | REQ_RS12445 and REQ_RS12450 | -
rxn06600_c0: S-aminomethyldihydrolipoylprotein:(6S)-tetrahydrofolate aminomethyltransferase (ammonia-forming) | Tetrahydrofolate + S-Aminomethyldihydrolipoylprotein → NH3 + 5-10-Methylenetetrahydrofolate + Dihydrolipolprotein | cytosol | 2.1.2.10 | REQ_RS13905 and REQ_RS11980 | -
rxn06493_c0: dihydrolipoylprotein:NAD+ oxidoreductase | NAD + Dihydrolipolprotein ⇌ NADH + H+ + Lipoylprotein | cytosol | 1.8.1.4 | (REQ_RS16745 and REQ_RS18925) or (REQ_RS11955 and REQ_RS11980) or REQ_RS11980 | -
rxn06377_c0: glycine:lipoylprotein oxidoreductase (decarboxylating and acceptor-aminomethylating) | Glycine + H+ + Lipoylprotein → CO2 + S-Aminomethyldihydrolipoylprotein | cytosol | 1.4.4.2 | REQ_RS11955 | -
rxn00742_c0: L-cystathionine cysteine-lyase (deaminating; 2-oxobutanoate-forming) | H2O + Cystathionine → NH3 + L-Cysteine + 2-Oxobutyrate | cytosol | 4.4.1.1 | REQ_RS06285 | -
rxn10770_c0: choline dehydrogenase | NAD + Choline ⇌ NADH + H+ + Betaine aldehyde | cytosol | 1.1.1.1 | REQ_RS17745 | -